AGORA2 Cutibacterium acnes HL007PA1: Heme synthesis
Organism: Cutibacterium acnes HL007PA1
10 reactions and 11 genes.

- L-Glutamate 1-semialdehyde <-> 5-Amino-4-oxopentanoate in the cytosol. glutamate-1-semialdehyde aminotransferase (EC 5.4.3.8), encoded by HMPREF9616_RS09220.
- 2 5-Amino-4-oxopentanoate -> 2 Water + proton + Porphobilinogen in the cytosol. Porphobilinogen Synthase (EC 4.2.1.24), encoded by HMPREF9616_RS09215.
- Water + 4 Porphobilinogen -> Hydroxymethylbilane + 4 Ammonium in the cytosol. Hydroxymethylbilane Synthase (EC 2.5.1.61, 4.3.1.8), encoded by HMPREF9616_RS09205.
- Hydroxymethylbilane -> Water + Uroporphyrinogen III in the cytosol. Uroporphyrinogen-Iii Synthase (EC 4.2.1.75), encoded by HMPREF9616_RS09210 or HMPREF9616_RS09130.
- 4 proton + Uroporphyrinogen III -> 4 Carbon dioxide + Coproporphyrinogen III in the cytosol. Uroporphyrinogen Decarboxylase (Uroporphyrinogen Iii) (EC 4.1.1.37), encoded by HMPREF9616_RS09195.
- Coproporphyrinogen III + 2 proton + O2 -> 2 Carbon dioxide + 2 Water + Protoporphyrinogen IX in the cytosol. Coproporphyrinogen Oxidase (O2 Required) (EC 1.3.3.3), encoded by HMPREF9616_RS03325.
- 3 O2 + 2 Protoporphyrinogen IX -> 6 Water + 2 Protoporphyrin in the cytosol. protoporphyrin hydrolase (EC 1.3.3.4), encoded by HMPREF9616_RS09200 or HMPREF9616_RS07590.
- Fe2+ + Protoporphyrin -> 2 proton + Protoheme in the cytosol. Ferrochelatase, Cytosol, encoded by HMPREF9616_RS09185.
- Farnesyl diphosphate + Water + Protoheme -> Heme O + Diphosphate in the cytosol. Heme O synthase (EC 2.5.1.-), encoded by HMPREF9616_RS06555.
- UroporphyrinogenI + 4 proton -> 4 Carbon dioxide + Coproporphyrinogen I in the cytosol. uroporphyrinogen decarboxylase (uroporphyrinogen I) (EC 4.1.1.37), encoded by HMPREF9616_RS09195.

Genes: HMPREF9616_RS03325, HMPREF9616_RS09185, HMPREF9616_RS09220, HMPREF9616_RS06555, HMPREF9616_RS09205, HMPREF9616_RS09215, HMPREF9616_RS09200, HMPREF9616_RS07590, HMPREF9616_RS09210, HMPREF9616_RS09130, HMPREF9616_RS09195